blankName (bsc-life/mteapy): Histidine metabolism
Organism: Homo sapiens
20 reactions and 56 genes.

- acetylcarnosine + CoA + H+ ⇌ acetyl-CoA + carnosine in the cytosol. MAR04426 (EC 2.3.1.88), encoded by NAA10 or NAA60 or NAA30 or NAA11 or NAA15 or NAA20. PMID 9916263, 11390029, 1127438.
- acetyl-CoA + S-[2-carboxy-1-(1H-imidazol-4-yl)ethyl]-L-cysteine → CoA + H+ + N-acetyl-S-[2-carboxy-1-(1H-imidazol-4-yl)ethyl]-L-cysteine in the cytosol. MAR05338 (EC 2.3.1.199), encoded by ELOVL5 or ELOVL1 or ELOVL4 or ELOVL3 or ELOVL7 or ELOVL6 or ELOVL2. PMID 8898873, 11669511.
- H2O + N-acetyl-S-[2-carboxy-1-(1H-imidazol-4-yl)ethyl]-L-cysteine ⇌ acetate + S-[2-carboxy-1-(1H-imidazol-4-yl)ethyl]-L-cysteine in the cytosol. MAR05339 (EC 3.5.1.-), encoded by SIRT2 or SIRT6 or ACER3 or SIRT1 or SIRT5 or OARD1 or ACY3 or MACROD1 or NAAA or SIRT3 or NTAQ1 or NTAN1 or MACROD2 or SIRT7. PMID 11669511, 8898873.
- 2 H2O + S-[2-carboxy-1-(1H-imidazol-4-yl)ethyl]glutathione ⇌ glutamate + glycine + S-[2-carboxy-1-(1H-imidazol-4-yl)ethyl]-L-cysteine in the cytosol. MAR05336 (EC 3.5.1.-), encoded by SIRT2 or SIRT6 or ACER3 or SIRT1 or SIRT5 or OARD1 or ACY3 or MACROD1 or NAAA or SIRT3 or NTAQ1 or NTAN1 or MACROD2 or SIRT7.
- 5-formiminotetrahydrofolate + glutamate ⇌ H+ + N-formimino-L-glutamate + THF in the cytosol. 5-Formiminotetrahydrofolate:L-glutamate N-formiminotransferase (EC 2.1.2.5), encoded by FTCD. PMID 10773664, 13672973, 14697341, 15272307, 7050870, 9677387.
- H2O + S-[2-carboxy-1-(1H-imidazol-4-yl)ethyl]-L-cysteine → NH4+ + S-[2-carboxy-1-(1H-imidazol-4-yl)ethyl]-3-thiolactate in the cytosol. MAR05340 (EC 3.5.1.-), encoded by SIRT2 or SIRT6 or ACER3 or SIRT1 or SIRT5 or OARD1 or ACY3 or MACROD1 or NAAA or SIRT3 or NTAQ1 or NTAN1 or MACROD2 or SIRT7. PMID 11669511.
- H2O + imidazole-4-acetaldehyde + NAD+ → 2 H+ + imidazole-4-acetate + NADH in the mitochondria. Imidazole acetaldehyde:NAD+ oxidoreductase (EC 1.2.1.4, 1.2.1.5), encoded by ALDH2 or ALDH1B1 or ALDH7A1.
- 4-aminobutyrate + ATP + histidine → AMP + H+ + homocarnosine + PPi in the cytosol. Formation of homocarnosine (EC 6.3.2.11), encoded by CARNS1. PMID 448355, 487087.
- H2O + homocarnosine → 4-aminobutyrate + histidine in the cytosol. Hydrolysis of homocarnosine (EC 3.4.13.18, 3.4.13.20), encoded by CNDP2 or CNDP1. PMID 2334521, 4026801.
- H+ + histidine → CO2 + histamine in the cytosol. L-histidine carboxy-lyase (histamine-forming) (EC 4.1.1.22, 4.1.1.28), encoded by DDC or HDC. PMID 11513473, 6778871.
- histamine + SAM → H+ + N-methylhistamine + SAH in the cytosol. S-Adenosyl-L-methionine:histamine N-tele-methyltransferase (EC 2.1.1.8), encoded by HNMT.
- H2O + N-methylhistamine + O2 → H+ + H2O2 + methylimidazole-acetaldehyde + NH3 in the cytosol. N-methylhistamine:oxygen oxidoreductase (deaminating) (EC 1.4.3.4), encoded by AOC1 or MAOB or AOC3 or AOC2 or MAOA.
- H2O + methylimidazole-acetaldehyde + NAD+ → 2 H+ + methylimidazoleacetic acid + NADH in the cytosol. 3-Methylimidazole acetaldehyde:NAD+ oxidoreductase (EC 1.2.1.5), encoded by ALDH3B1 or ALDH3A1 or ALDH3B2 or ALDH1A3.
- H2O + histamine + O2 → H+ + H2O2 + imidazole-4-acetaldehyde + NH3 in the cytosol. 1H-Imidazole-4-ethanamine:oxygen oxidoreductase (deaminating) (copper-containing) (EC 1.4.3.6, 1.4.3.21, 1.4.3.22), encoded by AOC1 or AOC3 or AOC2.
- H2O + imidazole-4-acetaldehyde + NAD+ → 2 H+ + imidazole-4-acetate + NADH in the cytosol. Imidazole acetaldehyde:NAD+ oxidoreductase (EC 1.2.1.3), encoded by ALDH3A2 or ALDH2 or ALDH1B1 or ALDH9A1 or ALDH7A1.
- histidine → H+ + NH3 + urocanate in the cytosol. L-histidine ammonia-lyase (urocanate-forming) (EC 4.3.1.3), encoded by HAL. PMID 9432011.
- H2O + urocanate → 4-imidazolone-5-propanoate in the cytosol. 4,5-Dihydro-4-oxo-5-imidazolepropanoate hydro-lyase (EC 4.2.1.49), encoded by UROC1. PMID 14702039.
- 4-imidazolone-5-propanoate + H2O → H+ + N-formimino-L-glutamate in the cytosol. 4-imidazolone-5-propanoate amidohydrolase (EC 3.5.2.7), encoded by AMDHD1. PMID 13739526, 13914653.
- GSH + urocanate ⇌ S-[2-carboxy-1-(1H-imidazol-4-yl)ethyl]glutathione in the cytosol. MAR05337 (EC 2.5.1.-), encoded by COX10 or ARID4B or DHDDS or UBIAD1 or TYW2. PMID 11669511.
- histidine + SAM ⇌ H+ + SAH + 3-Methylhistidine in the cytosol. Formation of Methyl-Histidine (EC 2.1.1.-), no gene assigned. PMID 21962087.

Genes: CARNS1, CNDP2, CNDP1, NAA10, NAA60, NAA30, NAA11, NAA15, NAA20, DDC, HDC, HNMT, AOC1, MAOB, AOC3, AOC2, MAOA, ALDH3B1, ALDH3A1, ALDH3B2, ALDH1A3, HAL, FTCD, AMDHD1, UROC1, SIRT2, SIRT6, ACER3, SIRT1, SIRT5, OARD1, ACY3, MACROD1, NAAA, SIRT3, NTAQ1, NTAN1, MACROD2, SIRT7, COX10, ARID4B, DHDDS, UBIAD1, TYW2, ELOVL5, ELOVL1, ELOVL4, ELOVL3, ELOVL7, ELOVL6, ELOVL2, ALDH3A2, ALDH2, ALDH1B1, ALDH9A1, ALDH7A1